Organism: Mus musculus
Category: Metabolic

## Description
A triglyceride (TG, triacylglycerol, TAG, or triacylglyceride) is an ester derived from glycerol and three fatty acids. Triglycerides are the main constituents of body fat in humans and other animals, as well as vegetable fat. They are also present in the blood to enable the bidirectional transference of adipose fat and blood glucose from the liver, and are a major component of human skin oils (Wikipedia). De novo biosynthesis of triglycerides is also known as the phosphatidic acid pathway, and it is mainly associated with the liver and adipose tissue. All membrane-localized enzymes are coloured dark green in the image. First, dihydroxyacetone phosphate (or glycerone phosphate) from glycolysis is used by the cytosolic enzyme glycerol-3-phosphate dehydrogenase [NAD(+)] to synthesize sn-glycerol 3-phosphate. Second, the mitochondrial outer membrane enzyme glycerol-3-phosphate acyltransferase esterifies an acyl-group to the sn-1 position of sn-glycerol 3-phosphate to form 1-acyl-sn-glycerol 3-phosphate (lysophosphatidic acid or LPA). The next three steps are localized to the endoplasmic reticulum membrane. The enzyme 1-acyl-sn-glycerol-3-phosphate acyltransferase converts LPA into phosphatidic acid (1,2-diacyl-sn-glycerol 3-phosphate) by esterifying an acyl-group to the sn-2 position of the glycerol backbone. Next, magnesium-dependent phosphatidate phosphatase catalyzes the conversion of phosphatidic acid into diacylglycerol. Last, the enzyme diacylglycerol O-acyltransferase synthesizes triacylglycerol from diacylglycerol and a fatty acyl-CoA.

## Steps
1. NADH + Dihydroxyacetone phosphate + Hydrogen Ion => NAD + Glycerol 3-phosphate; catalysed by Glycerol-3-phosphate dehydrogenase [NAD(+)], cytoplasmic (Gpd1)
2. Decanoyl-CoA + Glycerol 3-phosphate => Coenzyme A + LPA(10:0/0:0); catalysed by Glycerol-3-phosphate acyltransferase 1, mitochondrial (Gpam)
3. Transport: LPA(10:0/0:0) [Mitochondrial Outer Membrane] => LPA(10:0/0:0) [Endoplasmic Reticulum Membrane]
4. Stearoyl-CoA + LPA(10:0/0:0) => Coenzyme A + PA(10:0/18:0); catalysed by 1-acyl-sn-glycerol-3-phosphate acyltransferase beta (Agpat2)
5. Water + PA(10:0/18:0) => DG(10:0/18:0/0:0) + Phosphate; catalysed by Phosphatidate phosphatase LPIN1 (Lpin1)
6. Isododecanoyl-CoA + DG(10:0/18:0/0:0) => Coenzyme A + TG(10:0/18:0/i-12:0); catalysed by Diacylglycerol O-acyltransferase 1 (Dgat1)

## Linked pathways
Glycolysis via Dihydroxyacetone phosphate

## Proteins
Diacylglycerol O-acyltransferase 1 (Dgat1, Q9Z2A7); Glycerol-3-phosphate acyltransferase 1, mitochondrial (Gpam, Q61586); Phosphatidate phosphatase LPIN1 (Lpin1, Q91ZP3); 1-acyl-sn-glycerol-3-phosphate acyltransferase beta (Agpat2, Q8K3K7); Glycerol-3-phosphate dehydrogenase [NAD(+)], cytoplasmic (Gpd1, P13707)

## Metabolites
Coenzyme A; DG(10:0/18:0/0:0); Decanoyl-CoA; Dihydroxyacetone phosphate; Glycerol 3-phosphate; Hydrogen Ion; Isododecanoyl-CoA; LPA(10:0/0:0); NAD; NADH; PA(10:0/18:0); Phosphate; Stearoyl-CoA; TG(10:0/18:0/i-12:0); Water

Pathway: De Novo Triacylglycerol Biosynthesis TG(10:0/18:0/i-12:0) (SMP0101364, PW102404)